Metabolic pathways - Streptomyces griseus (part 9 of 9)
KEGG pathway sgr01100
Organism: Streptomyces griseus (Prokaryotes > Bacteria > Actinomycetota > Streptomyces)
The steps and any description are KEGG's general ones. This genome's genes are matched to them by orthology.

Further reactions
- Deoxycytidine <=> dCMP. dCMP + H2O <=> Deoxycytidine + Orthophosphate (R01664, EC 3.1.3.5). Catalysed by 5'-nucleotidase: SGR_3941, SGR_6575; 5'-nucleotidase: SGR_4699.
- Pyridoxal <=> Pyridoxine. Pyridoxine + NADP+ <=> Pyridoxal + NADPH + H+ (R01708, EC 1.1.1.65). Catalysed by pyridoxine 4-dehydrogenase: SGR_6193.
- Pyridoxal <=> Pyridoxamine. Pyridoxamine + H2O + Oxygen <=> Pyridoxal + Ammonia + Hydrogen peroxide (R01710, EC 1.4.3.5). Catalysed by pyridoxamine 5'-phosphate oxidase: SGR_3026, SGR_3075.
- Pyridoxal <=> Pyridoxine. Pyridoxine + Oxygen <=> Pyridoxal + Hydrogen peroxide (R01711, EC 1.4.3.5). Catalysed by pyridoxamine 5'-phosphate oxidase: SGR_3026, SGR_3075.
- (R)-S-Lactoylglutathione <=> (R)-Lactate. (R)-S-Lactoylglutathione + H2O <=> Glutathione + (R)-Lactate (R01736, EC 3.1.2.6). Catalysed by hydroxyacylglutathione hydrolase: SGR_6025.
- O-Acetyl-L-homoserine <=> L-Homoserine. Acetyl-CoA + L-Homoserine <=> CoA + O-Acetyl-L-homoserine (R01776, EC 2.3.1.31). Catalysed by homoserine O-acetyltransferase/O-succinyltransferase: SGR_6646.
- O-Acetyl-L-homoserine <=> L-Homocysteine. O-Acetyl-L-homoserine + Thiosulfate + Thioredoxin + H+ <=> L-Homocysteine + Sulfite + Thioredoxin disulfide + Acetate (R02026). Catalysed by cystathionine gamma-synthase: SGR_2579; O-acetylhomoserine (thiol)-lyase: SGR_6647.
- Imidazole-4-acetaldehyde <=> Imidazole-4-acetate. Imidazole-4-acetaldehyde + NAD+ + H2O <=> Imidazole-4-acetate + NADH + H+ (R04065, EC 1.2.1.3). Catalysed by aldehyde dehydrogenase (NAD+): SGR_2630, SGR_4071, SGR_5177, SGR_5794, SGR_6067.
- Mannitol <=> D-Mannitol 1-phosphate. D-Mannitol 1-phosphate + H2O <=> Mannitol + Orthophosphate (R02167, EC 3.1.3.22). Catalysed by mannitol-1-/sugar-/sorbitol-6-phosphatase: SGR_5163.
- Nicotinamide-beta-riboside <=> Nicotinamide. Nicotinamide-beta-riboside + Orthophosphate <=> Nicotinamide + alpha-D-Ribose 1-phosphate (R02294, EC 2.4.2.1). Catalysed by purine-nucleoside phosphorylase: SGR_2626.
- Nicotinamide-beta-riboside <=> Nicotinamide D-ribonucleotide. Nicotinamide D-ribonucleotide + H2O <=> Nicotinamide-beta-riboside + Orthophosphate (R02323, EC 3.1.3.5). Catalysed by 5'-nucleotidase: SGR_3941, SGR_6575; 5'-nucleotidase: SGR_4699.
- Nicotinamide D-ribonucleotide <=> NAD+. NAD+ + H2O <=> AMP + Nicotinamide D-ribonucleotide (R00103, EC 3.6.1.22). Catalysed by NAD+ diphosphatase: SGR_2339.
- Nicotinamide D-ribonucleotide <=> NAD+. ATP + Nicotinamide D-ribonucleotide <=> Diphosphate + NAD+ (R00137, EC 2.7.7.1, 2.7.7.18). Catalysed by nicotinate-nucleotide adenylyltransferase: SGR_4968; HTH-type transcriptional regulator, transcriptional repressor of NAD biosynthesis genes: SGR_5731.
- Nicotinamide D-ribonucleotide <=> Nicotinate D-ribonucleotide. Nicotinamide D-ribonucleotide + H2O <=> Nicotinate D-ribonucleotide + Ammonia (R02322, EC 3.5.1.42). Catalysed by nicotinamide-nucleotide amidase: SGR_1767.
- Nicotinamide-beta-riboside <=> Nicotinamide D-ribonucleotide. ATP + Nicotinamide-beta-riboside <=> ADP + Nicotinamide D-ribonucleotide (R02324, EC 2.7.1.22). Catalysed by HTH-type transcriptional regulator, transcriptional repressor of NAD biosynthesis genes: SGR_5731.
- Deoxycytidine <=> Deoxyuridine. Deoxycytidine + H2O <=> Deoxyuridine + Ammonia (R02485, EC 3.5.4.5). Catalysed by cytidine deaminase: SGR_2650.
- Deoxyuridine <=> dUMP. ATP + Deoxyuridine <=> ADP + dUMP (R02099, EC 2.7.1.21). Catalysed by thymidine kinase: SGR_1680.
- Deoxyuridine <=> dUMP. dUMP + H2O <=> Deoxyuridine + Orthophosphate (R02102, EC 3.1.3.5). Catalysed by 5'-nucleotidase: SGR_3941, SGR_6575; 5'-nucleotidase: SGR_4699.
- Deoxyuridine <=> Uracil. Deoxyuridine + Orthophosphate <=> Uracil + 2-Deoxy-D-ribose 1-phosphate (R02484, EC 2.4.2.4, 2.4.2.1). Catalysed by thymidine phosphorylase: SGR_2649; purine-nucleoside phosphorylase: SGR_2626.
- beta-D-Fructose 6-phosphate <=> alpha-D-Glucose 6-phosphate. alpha-D-Glucose 6-phosphate <=> beta-D-Fructose 6-phosphate (R02740, EC 5.3.1.9). Catalysed by glucose-6-phosphate isomerase: SGR_5578.
- 2-Deoxy-D-ribose 1-phosphate <=> 2-Deoxy-D-ribose 5-phosphate (R02749, EC 5.4.2.7). Catalysed by phosphopentomutase: SGR_6899.
- 2-Deoxy-D-ribose 5-phosphate <=> D-Glyceraldehyde 3-phosphate. 2-Deoxy-D-ribose 5-phosphate <=> D-Glyceraldehyde 3-phosphate + Acetaldehyde (R01066, EC 4.1.2.4). Catalysed by deoxyribose-phosphate aldolase: SGR_145, SGR_2629.
- 2-Deoxy-D-ribose 5-phosphate <=> Deoxyribose. 2-Deoxy-D-ribose 5-phosphate + ADP <=> Deoxyribose + ATP (R02750, EC 2.7.1.15). Catalysed by ribokinase: SGR_1094, SGR_150, SGR_5477.
- 3-Oxoacyl-[acyl-carrier protein] <=> (3R)-3-Hydroxyacyl-[acyl-carrier protein]. (3R)-3-Hydroxyacyl-[acyl-carrier protein] + NADP+ <=> 3-Oxoacyl-[acyl-carrier protein] + NADPH + H+ (R02767, EC 1.1.1.100). Catalysed by 3-oxoacyl-[acyl-carrier protein] reductase: SGR_1285, SGR_1762, SGR_2441, SGR_3149, SGR_3246, SGR_4214, SGR_5083, SGR_5492, SGR_5662, SGR_5681, SGR_6216, SGR_661, SGR_859.
- (3R)-3-Hydroxyacyl-[acyl-carrier protein] <=> trans-2,3-Dehydroacyl-[acyl-carrier protein]. (3R)-3-Hydroxyacyl-[acyl-carrier protein] <=> trans-2,3-Dehydroacyl-[acyl-carrier protein] + H2O (R10208, EC 4.2.1.59). Catalysed by 3-hydroxyacyl-[acyl-carrier-protein] dehydratase: SGR_3247, SGR_3248.
- UDP-N-acetylmuramoyl-L-alanine <=> UDP-N-acetylmuramoyl-L-alanyl-D-glutamate. ATP + UDP-N-acetylmuramoyl-L-alanine + D-Glutamate <=> ADP + Orthophosphate + UDP-N-acetylmuramoyl-L-alanyl-D-glutamate (R02783, EC 6.3.2.9). Catalysed by UDP-N-acetylmuramoylalanine--D-glutamate ligase: SGR_5419.
- UDP-N-acetylmuramoyl-L-alanyl-gamma-D-glutamyl-L-lysine <=> UDPMurNAc(oyl-L-Ala-D-gamma-Glu-L-Lys-D-Ala-D-Ala). ATP + UDP-N-acetylmuramoyl-L-alanyl-gamma-D-glutamyl-L-lysine + D-Alanyl-D-alanine <=> ADP + Orthophosphate + UDPMurNAc(oyl-L-Ala-D-gamma-Glu-L-Lys-D-Ala-D-Ala) (R04573, EC 6.3.2.10). Catalysed by UDP-N-acetylmuramoyl-tripeptide--D-alanyl-D-alanine ligase: SGR_5417.
- UDPMurNAc(oyl-L-Ala-D-gamma-Glu-L-Lys-D-Ala-D-Ala) <=> MurAc(oyl-L-Ala-D-gamma-Glu-L-Lys-D-Ala-D-Ala)-diphospho-undecaprenol. UDPMurNAc(oyl-L-Ala-D-gamma-Glu-L-Lys-D-Ala-D-Ala) + di-trans,poly-cis-Undecaprenyl phosphate <=> UMP + MurAc(oyl-L-Ala-D-gamma-Glu-L-Lys-D-Ala-D-Ala)-diphospho-undecaprenol (R05629, EC 2.7.8.13). Catalysed by phospho-N-acetylmuramoyl-pentapeptide-transferase: SGR_5418.
- MurAc(oyl-L-Ala-D-gamma-Glu-L-Lys-D-Ala-D-Ala)-diphospho-undecaprenol <=> Undecaprenyl-diphospho-N-acetylmuramoyl-(N-acetylglucosamine)-L-alanyl-gamma-D-glutamyl-L-lysyl-D-alanyl-D-alanine. MurAc(oyl-L-Ala-D-gamma-Glu-L-Lys-D-Ala-D-Ala)-diphospho-undecaprenol + UDP-N-acetyl-alpha-D-glucosamine <=> Undecaprenyl-diphospho-N-acetylmuramoyl-(N-acetylglucosamine)-L-alanyl-gamma-D-glutamyl-L-lysyl-D-alanyl-D-alanine + UDP (R05662, EC 2.4.1.227). Catalysed by UDP-N-acetylglucosamine--N-acetylmuramyl-(pentapeptide) pyrophosphoryl-undecaprenol N-acetylglucosamine transferase: SGR_2676, SGR_5421.
- Undecaprenyl-diphospho-N-acetylmuramoyl-(N-acetylglucosamine)-L-alanyl-gamma-D-glutamyl-L-lysyl-D-alanyl-D-alanine <=> Undecaprenyl-diphospho-N-acetylmuramoyl-(N-acetylglucosamine)-L-alanyl-D-isoglutaminyl-L-lysyl-D-alanyl-D-alanine. ATP + Undecaprenyl-diphospho-N-acetylmuramoyl-(N-acetylglucosamine)-L-alanyl-gamma-D-glutamyl-L-lysyl-D-alanyl-D-alanine + Ammonia <=> ADP + Orthophosphate + Undecaprenyl-diphospho-N-acetylmuramoyl-(N-acetylglucosamine)-L-alanyl-D-isoglutaminyl-L-lysyl-D-alanyl-D-alanine (R05030, EC 6.3.5.13). Catalysed by lipid II isoglutaminyl synthase (glutamine-hydrolysing): SGR_6307; lipid II isoglutaminyl synthase (glutamine-hydrolysing): SGR_6308.
- XTP <=> Xanthosine 5'-phosphate. XTP + H2O <=> Xanthosine 5'-phosphate + Diphosphate (R02720, EC 3.6.1.66). Catalysed by XTP/dITP diphosphohydrolase: SGR_4640.
- Pantetheine <=> Pantetheine 4'-phosphate. ATP + Pantetheine <=> ADP + Pantetheine 4'-phosphate (R02971, EC 2.7.1.33). Catalysed by type I pantothenate kinase: SGR_2797; type III pantothenate kinase: SGR_4111.
- UDP-N-acetylmuramoyl-L-alanine <=> UDP-N-acetylmuramate. ATP + UDP-N-acetylmuramate + L-Alanine <=> ADP + Orthophosphate + UDP-N-acetylmuramoyl-L-alanine (R03193, EC 6.3.2.8). Catalysed by UDP-N-acetylmuramate--alanine ligase: SGR_1456.
- O-Acetyl-L-homoserine <=> L-Cystathionine. O-Acetyl-L-homoserine + L-Cysteine <=> L-Cystathionine + Acetate (R03217, EC 2.5.1.48). Catalysed by cystathionine gamma-synthase: SGR_2579.
- 4-Trimethylammoniobutanal <=> 4-Trimethylammoniobutanoate. 4-Trimethylammoniobutanal + NAD+ + H2O <=> 4-Trimethylammoniobutanoate + NADH + H+ (R03283, EC 1.2.1.3). Catalysed by aldehyde dehydrogenase (NAD+): SGR_2630, SGR_4071, SGR_5177, SGR_5794, SGR_6067.
- 2-Carboxy-2,5-dihydro-5-oxofuran-2-acetate <=> 2-Oxo-2,3-dihydrofuran-5-acetate. 2-Carboxy-2,5-dihydro-5-oxofuran-2-acetate <=> 2-Oxo-2,3-dihydrofuran-5-acetate + CO2 (R03470, EC 4.1.1.44). Catalysed by 3-oxoadipate enol-lactonase / 4-carboxymuconolactone decarboxylase: SGR_1257.
- 2',3'-Cyclic AMP <=> 3'-AMP. 2',3'-Cyclic AMP + H2O <=> 3'-AMP (R03537, EC 3.1.4.16). Catalysed by 2',3'-cyclic-nucleotide 2'-phosphodiesterase / 3'-nucleotidase: SGR_5514.
- 3'-AMP <=> Adenosine. 3'-AMP + H2O <=> Adenosine + Orthophosphate (R01562, EC 3.1.3.6). Catalysed by 2',3'-cyclic-nucleotide 2'-phosphodiesterase / 3'-nucleotidase: SGR_5514.
- 2',3'-Cyclic UMP <=> 3'-UMP. 2',3'-Cyclic UMP + H2O <=> 3'-UMP (R03538, EC 3.1.4.16). Catalysed by 2',3'-cyclic-nucleotide 2'-phosphodiesterase / 3'-nucleotidase: SGR_5514.
- 3'-UMP <=> Uridine. 3'-UMP + H2O <=> Uridine + Orthophosphate (R01877, EC 3.1.3.6). Catalysed by 2',3'-cyclic-nucleotide 2'-phosphodiesterase / 3'-nucleotidase: SGR_5514.
- Carbamate <=> Carbamoyl phosphate. ATP + Carbamate <=> ADP + Carbamoyl phosphate (R01395, EC 6.3.5.5). Catalysed by carbamoyl-phosphate synthase large subunit: SGR_6051; carbamoyl-phosphate synthase small subunit: SGR_6050.
- D-Allose 6-phosphate <=> D-Allulose 6-phosphate (R09030, EC 5.3.1.6). Catalysed by ribose 5-phosphate isomerase B: SGR_4915.
- L-Selenocysteine <=> L-Alanine + Hydrogen selenide. L-Selenocysteine + Reduced acceptor <=> Hydrogen selenide + L-Alanine + Acceptor (R03599, EC 4.4.1.16). Catalysed by cysteine desulfurase / selenocysteine lyase: SGR_5599.
- 5,6-Dihydroxyindole <=> Indole-5,6-quinone. 2 5,6-Dihydroxyindole + Oxygen <=> 2 Indole-5,6-quinone + 2 H2O (R04884, EC 1.14.18.1). Catalysed by tyrosinase: melC2-2, melC2-1.
- Phylloquinone <=> Phylloquinol. Phylloquinone + NADH + H+ <=> Phylloquinol + NAD+ (R03816, EC 1.6.5.2). Catalysed by NAD(P)H dehydrogenase (quinone): SGR_4078; NAD(P)H dehydrogenase (quinone): SGR_2253, SGR_2932.
- Glutaminyl-tRNA <=> L-Glutamyl-tRNA(Gln). Glutaminyl-tRNA + L-Glutamate + Orthophosphate + ADP <=> L-Glutamyl-tRNA(Gln) + L-Glutamine + ATP + H2O (R03905, EC 6.3.5.7). Catalysed by aspartyl-tRNA(Asn)/glutamyl-tRNA(Gln) amidotransferase subunit A: gatA (SGR_2018); aspartyl-tRNA(Asn)/glutamyl-tRNA(Gln) amidotransferase subunit B: gatB (SGR_2016); aspartyl-tRNA(Asn)/glutamyl-tRNA(Gln) amidotransferase subunit C: gatC (SGR_2019).
- 2',3'-Cyclic CMP <=> 3'-CMP. 2',3'-Cyclic CMP + H2O <=> 3'-CMP (R03929, EC 3.1.4.16). Catalysed by 2',3'-cyclic-nucleotide 2'-phosphodiesterase / 3'-nucleotidase: SGR_5514.
- 3'-CMP <=> Cytidine. 3'-CMP + H2O <=> Cytidine + Orthophosphate (R02370, EC 3.1.3.6). Catalysed by 2',3'-cyclic-nucleotide 2'-phosphodiesterase / 3'-nucleotidase: SGR_5514.
- 2-Hydroxyglutarate <=> 2-Hydroxyglutaryl-CoA. Acetyl-CoA + 2-Hydroxyglutarate <=> Acetate + 2-Hydroxyglutaryl-CoA (R04000, EC 2.8.3.12). Catalysed by glutaconate CoA-transferase, subunit A: SGR_1382; glutaconate CoA-transferase, subunit B: SGR_1383.
- 3-Hydroxyisovaleryl-CoA <=> 3-Methylcrotonyl-CoA. 3-Hydroxyisovaleryl-CoA <=> 3-Methylcrotonyl-CoA + H2O (R04137, EC 4.2.1.17). Catalysed by enoyl-CoA hydratase: SGR_1217, SGR_1219, SGR_2087, SGR_3090, SGR_329, SGR_5500, SGR_6832; 3-hydroxyacyl-CoA dehydrogenase / enoyl-CoA hydratase / 3-hydroxybutyryl-CoA epimerase: SGR_993.
- Globoside <=> alpha-D-Galactosyl-(1->4)-beta-D-galactosyl-(1->4)-beta-D-glucosyl-(1<->1)-ceramide. alpha-D-Galactosyl-(1->4)-beta-D-galactosyl-(1->4)-beta-D-glucosyl-(1<->1)-ceramide + N-Acetyl-D-galactosamine <=> Globoside + H2O (R04184, EC 3.2.1.52). Catalysed by hexosaminidase: SGR_1319, SGR_2685, SGR_4591.
- (2S,3S)-3-Hydroxy-2-methylbutanoyl-CoA <=> 2-Methylacetoacetyl-CoA. (2S,3S)-3-Hydroxy-2-methylbutanoyl-CoA + NAD+ <=> 2-Methylacetoacetyl-CoA + NADH + H+ (R04203, EC 1.1.1.35). Catalysed by 3-hydroxyacyl-CoA dehydrogenase / enoyl-CoA hydratase / 3-hydroxybutyryl-CoA epimerase: SGR_993.
- (2S,3S)-3-Hydroxy-2-methylbutanoyl-CoA <=> 2-Methylbut-2-enoyl-CoA. (2S,3S)-3-Hydroxy-2-methylbutanoyl-CoA <=> 2-Methylbut-2-enoyl-CoA + H2O (R04204, EC 4.2.1.17). Catalysed by enoyl-CoA hydratase: SGR_1217, SGR_1219, SGR_2087, SGR_3090, SGR_329, SGR_5500, SGR_6832; 3-hydroxyacyl-CoA dehydrogenase / enoyl-CoA hydratase / 3-hydroxybutyryl-CoA epimerase: SGR_993.
- 2-Methylbut-2-enoyl-CoA <=> (S)-2-Methylbutanoyl-CoA. (S)-2-Methylbutanoyl-CoA + Acceptor <=> 2-Methylbut-2-enoyl-CoA + Reduced acceptor (R03172, EC 1.3.8.5, 1.3.8.7). Catalysed by acyl-CoA dehydrogenase: SGR_1563, SGR_5810, SGR_6453; short-chain 2-methylacyl-CoA dehydrogenase: SGR_4756.
- 4-Hydroxyphenylethanol <=> 4-Hydroxyphenylacetaldehyde. 4-Hydroxyphenylethanol + NAD+ <=> 4-Hydroxyphenylacetaldehyde + NADH + H+ (R04304, EC 1.1.1.90). Catalysed by aryl-alcohol dehydrogenase: SGR_6401, SGR_857.
- O-1-Alk-1-enyl-2-acyl-sn-glycero-3-phosphoethanolamine <=> 1-Alkenyl-2-acylglycerol. O-1-Alk-1-enyl-2-acyl-sn-glycero-3-phosphoethanolamine + H2O <=> 1-Alkenyl-2-acylglycerol + Ethanolamine phosphate (R07381, EC 3.1.4.3). Catalysed by phospholipase C: SGR_2014, SGR_887.
- N-Acetyl-D-galactosaminyl-(N-acetylneuraminyl)-D-galactosyl-D-glucosylceramide <=> GM3. N-Acetyl-D-galactosaminyl-(N-acetylneuraminyl)-D-galactosyl-D-glucosylceramide + H2O <=> GM3 + N-Acetyl-D-galactosamine (R04586, EC 3.2.1.52). Catalysed by hexosaminidase: SGR_1319, SGR_2685, SGR_4591.
- GM3 <=> Lactosylceramide. Lactosylceramide + N-Acetylneuraminate <=> GM3 + H2O (R03491, EC 3.2.1.18). Catalysed by sialidase-1: SGR_6429.
- 3-(3-Hydroxyphenyl)propanoic acid <=> 3-(2,3-Dihydroxyphenyl)propanoate. 3-(3-Hydroxyphenyl)propanoic acid + Oxygen + NADH + H+ <=> 3-(2,3-Dihydroxyphenyl)propanoate + H2O + NAD+ (R06786, EC 1.14.13.127). Catalysed by 3-(3-hydroxy-phenyl)propionate hydroxylase: SGR_1740.
- Phenylpropanoate <=> cis-3-(Carboxy-ethyl)-3,5-cyclo-hexadiene-1,2-diol. Phenylpropanoate + Oxygen + NADH + H+ <=> cis-3-(Carboxy-ethyl)-3,5-cyclo-hexadiene-1,2-diol + NAD+ (R06782, EC 1.14.12.19). Catalysed by 3-phenylpropionate/trans-cinnamate dioxygenase ferredoxin reductase component: SGR_5065, SGR_5396; 3-phenylpropionate/trans-cinnamate dioxygenase ferredoxin component: SGR_5597.
- 5-Hydroxyindoleacetaldehyde <=> 5-Hydroxyindoleacetate. 5-Hydroxyindoleacetaldehyde + NAD+ + H2O <=> 5-Hydroxyindoleacetate + H+ + NADH (R04903, EC 1.2.1.3). Catalysed by aldehyde dehydrogenase (NAD+): SGR_2630, SGR_4071, SGR_5177, SGR_5794, SGR_6067.
- Se-Methyl-L-selenocysteine <=> Methaneselenol. Se-Methyl-L-selenocysteine + H2O <=> Pyruvate + Ammonia + Methaneselenol (R09366, EC 4.4.1.1). Catalysed by cystathionine gamma-lyase: SGR_3660.
- L-Selenocysteine <=> L-Selenocystathionine. O-Phosphorylhomoserine + L-Selenocysteine <=> L-Selenocystathionine + Orthophosphate (R04944, EC 2.5.1.48). Catalysed by cystathionine gamma-synthase: SGR_2579.
- L-Selenocystathionine <=> Selenohomocysteine. L-Selenocystathionine + H2O <=> Selenohomocysteine + Ammonia + Pyruvate (R04941, EC 4.4.1.13). Catalysed by cysteine-S-conjugate beta-lyase: SGR_3417.
- Selenohomocysteine <=> L-Selenomethionine. Selenohomocysteine + 5-Methyltetrahydropteroyltri-L-glutamate <=> L-Selenomethionine + Tetrahydropteroyltri-L-glutamate (R09365, EC 2.1.1.13, 2.1.1.14). Catalysed by 5-methyltetrahydrofolate--homocysteine methyltransferase: SGR_5847; 5-methyltetrahydropteroyltriglutamate--homocysteine methyltransferase: SGR_1212.
- L-Selenomethionine <=> Methaneselenol. L-Selenomethionine + H2O <=> Methaneselenol + Ammonia + 2-Oxobutanoate (R04770, EC 4.4.1.1, 4.4.1.11). Catalysed by cystathionine gamma-lyase: SGR_3660; methionine-gamma-lyase: SGR_6256.
- L-Selenomethionine <=> Selenomethionyl-tRNA(Met). ATP + L-Selenomethionine + tRNA(Met) <=> AMP + Diphosphate + Selenomethionyl-tRNA(Met) (R04773, EC 6.1.1.10). Catalysed by methionyl-tRNA synthetase: metS (SGR_3792).
- L-Selenocysteine <=> L-Selenocystathionine. O-Succinyl-L-homoserine + L-Selenocysteine <=> L-Selenocystathionine + Succinate (R04946, EC 2.5.1.48). Catalysed by cystathionine gamma-synthase: SGR_2579.
- GA2 <=> Lactosylceramide. GA2 + H2O <=> Lactosylceramide + N-Acetyl-D-galactosamine (R03492, EC 3.2.1.52). Catalysed by hexosaminidase: SGR_1319, SGR_2685, SGR_4591.
- 2',3'-Cyclic GMP <=> Guanosine 3'-phosphate. 2',3'-Cyclic GMP + H2O <=> Guanosine 3'-phosphate (R05135, EC 3.1.4.16). Catalysed by 2',3'-cyclic-nucleotide 2'-phosphodiesterase / 3'-nucleotidase: SGR_5514.
- Guanosine 3'-phosphate <=> Guanosine. Guanosine 3'-phosphate + H2O <=> Guanosine + Orthophosphate (R02148, EC 3.1.3.6). Catalysed by 2',3'-cyclic-nucleotide 2'-phosphodiesterase / 3'-nucleotidase: SGR_5514.
- trans-3-Chloroacrylic acid <=> trans-3-Chloroallyl aldehyde. trans-3-Chloroallyl aldehyde + H2O <=> trans-3-Chloroacrylic acid + 2 H+ (R05237, EC 1.2.1.3). Catalysed by aldehyde dehydrogenase (NAD+): SGR_2630, SGR_4071, SGR_5177, SGR_5794, SGR_6067.
- trans-3-Chloroallyl aldehyde <=> trans-3-Chloro-2-propene-1-ol. trans-3-Chloro-2-propene-1-ol + NAD+ <=> trans-3-Chloroallyl aldehyde + NADH + H+ (R05233, EC 1.1.1.1). Catalysed by S-(hydroxymethyl)glutathione dehydrogenase / alcohol dehydrogenase: SGR_5208, SGR_5795; alcohol dehydrogenase, propanol-preferring: SGR_6657.
- cis-3-Chloroacrylic acid <=> cis-3-Chloroallyl aldehyde. cis-3-Chloroallyl aldehyde + H2O <=> cis-3-Chloroacrylic acid + 2 H+ (R05238, EC 1.2.1.3). Catalysed by aldehyde dehydrogenase (NAD+): SGR_2630, SGR_4071, SGR_5177, SGR_5794, SGR_6067.
- cis-3-Chloroallyl aldehyde <=> cis-3-Chloro-2-propene-1-ol. cis-3-Chloro-2-propene-1-ol + NAD+ <=> cis-3-Chloroallyl aldehyde + NADH + H+ (R05234, EC 1.1.1.1). Catalysed by S-(hydroxymethyl)glutathione dehydrogenase / alcohol dehydrogenase: SGR_5208, SGR_5795; alcohol dehydrogenase, propanol-preferring: SGR_6657.
- Chloroacetic acid <=> Chloroacetaldehyde. Chloroacetaldehyde + NAD+ + H2O <=> Chloroacetic acid + NADH + H+ (R05286, EC 1.2.1.3). Catalysed by aldehyde dehydrogenase (NAD+): SGR_2630, SGR_4071, SGR_5177, SGR_5794, SGR_6067.
- Chloroacetic acid <=> Glycolate. Chloroacetic acid + H2O <=> Glycolate + Hydrochloric acid (R05287, EC 3.8.1.2, 3.8.1.3). Catalysed by 2-haloacid dehalogenase: SGR_2516; haloacetate dehalogenase: SGR_6681.
- Adipate semialdehyde <=> Adipate. Adipate semialdehyde + NADP+ + H2O <=> Adipate + NADPH + H+ (R05099, EC 1.2.1.4). Catalysed by NADP-dependent aldehyde dehydrogenase: SGR_5625.
- Cobalt-precorrin 3 <=> Cobalt-precorrin 4. Cobalt-precorrin 3 + S-Adenosyl-L-methionine <=> Cobalt-precorrin 4 + S-Adenosyl-L-homocysteine (R05809, EC 2.1.1.131). Catalysed by precorrin-2 C20-methyltransferase / precorrin-3B C17-methyltransferase: SGR_3822.
- L-Allothreonine <=> Glycine. L-Allothreonine <=> Glycine + Acetaldehyde (R06171, EC 4.1.2.48). Catalysed by threonine aldolase: SGR_6518.
- (R)-Lipoate <=> Lipoyl-AMP. ATP + (R)-Lipoate <=> Diphosphate + Lipoyl-AMP (R07770, EC 6.3.1.20). Catalysed by lipoate---protein ligase: SGR_1220.
- 1D-chiro-Inositol <=> 1-Keto-D-chiro-inositol. 1D-chiro-Inositol + NAD+ <=> 1-Keto-D-chiro-inositol + NADH + H+ (R09951, EC 1.1.1.369). Catalysed by myo-inositol 2-dehydrogenase / D-chiro-inositol 1-dehydrogenase: SGR_1277, strI.
- Linamarin <=> Acetone cyanohydrin. Linamarin + H2O <=> Acetone cyanohydrin + beta-D-Glucose (R10040, EC 3.2.1.21). Catalysed by beta-glucosidase: SGR_3126; beta-glucosidase: SGR_1431, SGR_1972, SGR_2426, SGR_3215, SGR_371, SGR_4738, SGR_752.
- (S)-2-Aminobutanoate <=> 2-Oxobutanoate. (S)-2-Aminobutanoate + 2-Oxoglutarate <=> 2-Oxobutanoate + L-Glutamate (R10991, EC 2.6.1.42). Catalysed by branched-chain amino acid aminotransferase: SGR_1982, SGR_5991.
- (S)-2-Aminobutanoate <=> gamma-L-Glutamyl-L-2-aminobutyrate. ATP + L-Glutamate + (S)-2-Aminobutanoate <=> ADP + Orthophosphate + gamma-L-Glutamyl-L-2-aminobutyrate (R10993, EC 6.3.2.2). Catalysed by glutamate---cysteine ligase: SGR_695.
- (R)-Lipoate <=> Enzyme N6-(lipoyl)lysine. ATP + (R)-Lipoate + [Lipoyl-carrier protein]-L-lysine <=> Protein N6-(lipoyl)lysine + AMP + Diphosphate (R11143, EC 6.3.1.20). Catalysed by lipoate---protein ligase: SGR_1220.
- (R)-Lipoate <=> Lipoylprotein. ATP + (R)-Lipoate + Glycine cleavage system H <=> Lipoylprotein + AMP + Diphosphate (R12433, EC 6.3.1.20). Catalysed by lipoate---protein ligase: SGR_1220.
- Dihydrolipoate <=> Dihydrolipoyl-AMP. ATP + Dihydrolipoate <=> Dihydrolipoyl-AMP + Diphosphate (R12434). Catalysed by lipoate---protein ligase: SGR_1220.
- Bilirubin <=> Biliverdin. Bilirubin + Oxidised coenzyme F420-(gamma-Glu)n <=> Biliverdin + Reduced coenzyme F420-(gamma-Glu)n (R12481, EC 1.3.98.-). Catalysed by F420H(2)-dependent biliverdin reductase: SGR_3427.
- Daidzin <=> Daidzein. Daidzin + H2O <=> Daidzein + beta-D-Glucose (R13051, EC 3.2.1.21). Catalysed by beta-glucosidase: SGR_3126; beta-glucosidase: SGR_1431, SGR_1972, SGR_2426, SGR_3215, SGR_371, SGR_4738, SGR_752.
- 2-Aminoethylphosphonate <=> Phosphonoacetaldehyde. 2-Aminoethylphosphonate + Oxygen + H2O <=> Phosphonoacetaldehyde + Ammonia + Hydrogen peroxide (R13389, EC 1.5.3.27). Catalysed by 2-(methylaminoethyl)phosphonate oxidase: SGR_4692.
- Acyl-[acyl-carrier protein] + Malonyl-[acyl-carrier protein] <=> 3-Oxoacyl-[acyl-carrier protein] + CO2 + Acyl-carrier protein (R02768, EC 2.3.1.179). Catalysed by 3-oxoacyl-[acyl-carrier-protein] synthase II: SGR_3252, SGR_3254, fabB.

Other genes on the map
- SGR_4378: putative fatty acid desaturase [K00507; EC 1.14.19.1]
- SGR_6072: putative ketosteroid isomerase [K01822; EC 5.3.3.1]
- SGR_2169: putative ATP synthase A chain [K02108]
- SGR_2167: putative ATP synthase B chain [K02109]
- SGR_2168: putative ATP synthase C chain [K02110]
- SGR_2165: putative ATP synthase alpha chain [K02111; EC 7.1.2.2, 7.2.2.1]
- SGR_2163: putative ATP synthase beta chain [K02112; EC 7.1.2.2, 7.2.2.1]
- SGR_2166: putative ATP synthase delta chain [K02113]
- SGR_2162: putative ATP synthase epsilon chain [K02114]
- SGR_2164: putative ATP synthase gamma chain [K02115]
- SGR_316: putative cytochrome c oxidase subunit I [K02274; EC 7.1.1.9]
- SGR_5353: putative cytochrome c oxidase subunit I [K02274; EC 7.1.1.9]
- SGR_5352: putative cytochrome c oxidase subunit II [K02275; EC 7.1.1.9]
- SGR_5357: putative cytochrome c oxidase subunit III [K02276; EC 7.1.1.9]
- SGR_2277: putative glucosamine-6-phosphate isomerase [K02564; EC 3.5.99.6]
- SGR_5415: putative peptidoglycan synthetase [K03587; EC 3.4.16.4]
- SGR_239: putative oxidoreductase [K03885; EC 1.6.5.9]
- SGR_3572: putative oxidoreductase [K03885; EC 1.6.5.9]
- SGR_3906: putative NADH dehydrogenase [K03885; EC 1.6.5.9]
- SGR_4443: putative oxidoreductase [K03885; EC 1.6.5.9]
- SGR_6321: putative oxidoreductase [K03885; EC 1.6.5.9]
- SGR_5358: putative cytochrome c heme-binding subunit [K03889; EC 7.1.1.8]
- SGR_5359: putative ubiquinol-cytochrome c reductase iron-sulphur subunit [K03890; EC 7.1.1.8]
- SGR_5360: putative cytochrome b subunit [K03891; EC 7.1.1.8]
- SGR_2203: putative penicillin-binding protein [K05364]
- pbpA (SGR_3726): penicillin-binding protein [K05364]
- SGR_5621: putative penicillin-binding protein [K05364]
- SGR_2494: putative penicillin-binding protein [K05366; EC 2.4.99.28, 3.4.16.4]
- SGR_4934: putative penicillin-binding protein [K05515; EC 3.4.16.4]
- SGR_2697: putative D-alanyl-D-alanine carboxypeptidase [K07258; EC 3.4.16.4]
- SGR_3466: putative D-alanyl-D-alanine carboxypeptidase [K07258; EC 3.4.16.4]
- SGR_3768: putative D-alanyl-D-alanine carboxypeptidase [K07258; EC 3.4.16.4]
- SGR_4259: putative D-alanyl-D-alanine carboxypeptidase [K07258; EC 3.4.16.4]
- SGR_4084: putative D-alanyl-D-alanine carboxypeptidase [K07259; EC 3.4.16.4, 3.4.21.-]
- SGR_6710: putative peptide monooxygenase [K10531; EC 1.14.13.195, 1.14.13.196]
- SGR_3008: hypothetical protein [K19200]
- unbL1 (SGR_605): putative enediyne biosynthesis protein [K21160]
- unbL2 (SGR_606): putative enediyne biosynthesis protein [K21161]
- unbV (SGR_607): putative enediyne biosynthesis protein [K21162]
- unbU (SGR_608): putative enediyne biosynthesis protein [K21163]
- SGR_611: putative cytochrome P450 [K21164]
- SGR_601: hypothetical protein [K21165]
- SGR_600: putative oxidoreductase [K21166]
- SGR_599: conserved hypothetical protein [K21167]
- SGR_418: putative fatty acid desaturase [K22769; EC 1.14.19.-]
- SGR_417: putative oxidoreductase [K22770]
- SGR_5354: putative integral membrane protein [K27109; EC 7.1.1.9]

Modules complete in this genome
- Valine/isoleucine biosynthesis, pyruvate => valine / 2-oxobutanoate => isoleucine (M00019)
- Serine biosynthesis, glycerate-3P => serine (M00020)
- GABA (gamma-Aminobutyrate) shunt (M00027)
- Riboflavin biosynthesis, plants and bacteria, GTP => riboflavin/FMN/FAD (M00125)
- C10-C20 isoprenoid biosynthesis, bacteria (M00364)
- C10-C20 isoprenoid biosynthesis, archaea (M00365)
- Histidine biosynthesis, PRPP => histidine (M00026)
- Ornithine biosynthesis, glutamate => ornithine (M00028)
- Methionine degradation (M00035)
- De novo purine biosynthesis, PRPP + glutamine => IMP (M00048)
- Adenine ribonucleotide biosynthesis, IMP => ADP,ATP (M00049)
- Guanine ribonucleotide biosynthesis, IMP => GDP,GTP (M00050)
- Pyrimidine ribonucleotide biosynthesis, UMP => UDP/UTP,CDP/CTP (M00052)
- Ectoine biosynthesis, aspartate => ectoine (M00033)
- Deoxyribonucleotide biosynthesis, ADP/GDP/CDP/UDP => dATP/dGTP/dCTP/dUTP (M00053)
- beta-Oxidation, acyl-CoA synthesis (M00086)
- Cysteine biosynthesis, homocysteine + serine => cysteine (M00338)
- NADH:quinone oxidoreductase, prokaryotes (M00144)
- Succinate dehydrogenase, prokaryotes (M00149)
- Citrate cycle, first carbon oxidation, oxaloacetate => 2-oxoglutarate (M00010)
- Citrate cycle, second carbon oxidation, 2-oxoglutarate => oxaloacetate (M00011)
- Glyoxylate cycle (M00012)
- Glycolysis, core module involving three-carbon compounds (M00002)
- Gluconeogenesis, oxaloacetate => fructose-6P (M00003)
- Pentose phosphate pathway (Pentose phosphate cycle) (M00004)
- PRPP biosynthesis, ribose-5P => PRPP (M00005)
- Pentose phosphate pathway, oxidative phase, glucose-6P => ribulose-5P (M00006)
- Glycolysis (Embden-Meyerhof pathway), glucose => pyruvate (M00001)
- NAD biosynthesis, aspartate => quinolinate => NAD (M00115)
- Pentose phosphate pathway, non-oxidative phase, fructose-6P => ribose-5P (M00007)
- Citrate cycle (TCA cycle, Krebs cycle) (M00009)
- Proline biosynthesis, glutamate => proline (M00015)
- Lysine biosynthesis, succinyl-DAP pathway, aspartate => lysine (M00016)
- Methionine biosynthesis, aspartate => homoserine => methionine (M00017)
- Threonine biosynthesis, aspartate => homoserine => threonine (M00018)
- Coenzyme A biosynthesis, pantothenate => CoA (M00120)
- Heme biosynthesis, plants and bacteria, glutamate => heme (M00121)
- Cobalamin biosynthesis, cobyrinate a,c-diamide => cobalamin (M00122)
- Biotin biosynthesis, pimeloyl-ACP/CoA => biotin (M00123)
- C5 isoprenoid biosynthesis, non-mevalonate pathway (M00096)
- Lycopene biosynthesis, geranylgeranyl-PP => lycopene (M00097)
- Propanoyl-CoA metabolism, propanoyl-CoA => succinyl-CoA (M00741)
- Assimilatory sulfate reduction, sulfate => H2S (M00176)
- Purine degradation, xanthine => urea (M00546)
- Cytochrome bc1 complex respiratory unit (M00151)
- Cytochrome c oxidase, prokaryotes (M00155)
- UDP-Glc biosynthesis, Glc => UDP-Glc (M00549)
- Betaine biosynthesis, choline => betaine (M00555)
- Glycine cleavage system (M00621)
- Galactose degradation, Leloir pathway, galactose => alpha-D-glucose-1P (M00632)
- UDP-Gal biosynthesis, Gal => UDP-Gal (M00554)
- Isoleucine biosynthesis, threonine => 2-oxobutanoate => isoleucine (M00570)
- F-type ATPase, prokaryotes and chloroplasts (M00157)
- Phosphate acetyltransferase-acetate kinase pathway, acetyl-CoA => acetate (M00579)
- Leucine biosynthesis, 2-oxoisovalerate => 2-oxoisocaproate (M00432)
- CAM (Crassulacean acid metabolism), dark (M00168)
- Pyruvate oxidation, pyruvate => acetyl-CoA (M00307)
- beta-Oxidation (M00087)
- Phosphatidylethanolamine (PE) biosynthesis, PA => PS => PE (M00093)
- 9-membered enediyne core biosynthesis, malonyl-CoA => 3-hydroxyhexadeca-4,6,8,10,12,14-hexaenoyl-ACP => 9-membered enediyne core (M00824)
- Arginine biosynthesis, ornithine => arginine (M00844)
- Siroheme biosynthesis, glutamyl-tRNA => siroheme (M00846)
- dTDP-L-Rha biosynthesis, Glc-1P => dTDP-L-Rha (M00793)
- Lipoic acid biosynthesis, plants and bacteria, octanoyl-ACP => dihydrolipoyl-E2/H (M00881)
- Pyrimidine deoxyribonucleotide biosynthesis, UDP => dTTP (M00938)
- Proline degradation, proline => glutamate (M00970)
- Proline metabolism (M00972)
- Heme biosynthesis, bacteria, glutamyl-tRNA => coproporphyrin III => heme (M00926)
- Grixazone biosynthesis, aspartate 4-semialdehyde => grixazone B (M00905)
- UDP-GlcNAc biosynthesis, prokaryotes, Fru-6P => UDP-GlcNAc (M00909)
- Adenine ribonucleotide degradation, AMP => Urate (M00958)
- Pyridoxal phosphate biosynthesis, R5P + glyceraldehyde-3P + glutamine => pyridoxal-P (M00916)
- Menaquinone biosynthesis, futalosine pathway (M00930)
- UDP-MurNAc biosynthesis, Fru-6P => UDP-MurNAc (M00995)
- GDP-L-Fuc biosynthesis, GDP-Man => GDP-L-Fuc (M01016)
- Deferoxamine biosynthesis, lysine => deferoxamine E/B (M01053)
- Ornithine-ammonia cycle (M00978)
- GDP-Man biosynthesis, Fru-6P => GDP-Man (M01000)
